Purine catabolism in an organism or community that the file does not name
Subsystem of Brevinemataceae_MAG_01_testmultiplegenomes (TheMEMOLab/SalmonMicrobialGenomeAtlas_SMGA), a genome-scale metabolic model of an organism or community that the file does not name. It holds 3 reactions and 4 genes.

1. 5-Nucleotidase (IMP) (NTD11), EC 3.1.3.5, 3.1.3.99
   H2O + IMP -> Inosine + phosphate  (cytosol)
   Genes: Brevinemataceae_MAG_01__testmultiplegenomes.RAST.CDS.439 or Brevinemataceae_MAG_01__testmultiplegenomes.RAST.CDS.929

2. Xanthine phosphoribosyltransferase, reversible (XPPTr)
   Diphosphate + Xanthosine 5-phosphate <-> 5-Phospho-alpha-D-ribose 1-diphosphate + Xanthine  (cytosol)
   Genes: Brevinemataceae_MAG_01__testmultiplegenomes.RAST.CDS.573

3. Guanosine 5-Triphosphate Pyrophosphohydrolase (r0119)
   GTP + H2O -> GMP + H+ + Diphosphate  (cytosol)
   Genes: Brevinemataceae_MAG_01__testmultiplegenomes.RAST.CDS.198